24-epi-campesterol, fucosterol, and clionasterol biosynthesis (diatoms) in an organism or community that the file does not name
Subsystem of C_beijerinckii_13821 (DriesClose/Validation-PaRMMoSaHN), a genome-scale metabolic model of an organism or community that the file does not name. It holds 3 reactions and 4 genes.

1. S-Adenosyl-L-methionine:zymosterol C-methyltransferase (rxn03063_c0), EC 2.1.1.41
   S-Adenosyl-L-methionine + Zymosterol → H+ + S-Adenosyl-homocysteine + Fecosterol  (cytosol)
   Genes: EGBHEG_03665 or EGBHEG_06225 or EGBHEG_10805
   KEGG R04427; MetaNetX MNXR104270

2. ergosterol:NADP+ Delta24(24(1))-oxidoreductase (rxn03913_c0), EC 1.3.1.71
   H+ + NADPH + 5,7,22,24(28)-Ergostatetraenol → NADP + Ergosterol  (cytosol)
   Genes: EGBHEG_25745
   KEGG R05641; MetaNetX MNXR96407

3. rxn07312 (rxn07312_c0), EC 2.1.1.41
   S-Adenosyl-L-methionine + Cycloartenol → H+ + S-Adenosyl-homocysteine + 24-Methylenecycloartanol  (cytosol)
   Genes: EGBHEG_03665 or EGBHEG_06225 or EGBHEG_10805
   KEGG R07481; MetaNetX MNXR96958

Genes: EGBHEG_03665, EGBHEG_06225, EGBHEG_10805, EGBHEG_25745